E. coli iJR904 (bioasp/meneco-pp): Nitrogen metabolism
Organism: an organism or community that the file does not name
7 reactions.
The model file names no subsystems; reactions are grouped by the subsystem or pathway that their identifiers have in BiGG, VMH, KEGG or MetaCyc, so a group may be only a fragment of its pathway.

1. Allantoinase (ALLTN), EC 3.5.2.5
   Allantoin + H2O -> H+ + Allantoate  (cytosol)

2. Nitrate reductase (Ubiquinol-8) (NO3R1bpp)
   Ubiquinol-8 [cytosol] + Nitrate [periplasm] -> Nitrite [periplasm] + H2O [periplasm] + Ubiquinone-8 [cytosol]

3. Nitrite Reductase (Ubiquinole-8, periplasm) (NTRIR3pp)
   3 Ubiquinol-8 [cytosol] + 2 H+ [periplasm] + Nitrite [periplasm] -> Ammonium [periplasm] + 2 H2O [periplasm] + 3 Ubiquinone-8 [cytosol]

4. Nitric oxide dioxygenase (NODOx), EC 1.14.12.17
   NADH + 2 Nitric oxide + 2 O2 -> H+ + 2 Nitrate + NAD+  (cytosol)

5. Nitric oxide dioxygenase (NODOy), EC 1.14.12.17
   NADPH + 2 Nitric oxide + 2 O2 -> NADP+ + H+ + 2 Nitrate  (cytosol)

6. Oxamate transcarbamoylase (OXAMTC), EC 2.1.3.5
   Oxalureate + Phosphate -> Carbamoyl phosphate + Oxamate  (cytosol)

7. Tyramine:oxygen oxidoreductase(deaminating)(flavin-containing) (periplasm) (TYROXDApp), EC 1.4.3.21, 1.4.3.22, 1.4.3.4
   H2O + O2 + Tyramine -> 4-Hydroxyphenylacetaldehyde + Hydrogen peroxide + Ammonium  (periplasm)